Riboflavin metabolism - Corynebacterium glutamicum MB001
KEGG pathway cgm00740
Organism: Corynebacterium glutamicum MB001 (Prokaryotes > Bacteria > Actinomycetota > Corynebacterium)
Projected from a reference pathway through KEGG orthologs, so not all of it need apply to this organism.
Class: Metabolism > Metabolism of cofactors and vitamins

Riboflavin biosynthesis, plants and bacteria, GTP => riboflavin/FMN/FAD (module M00125, partly present):
1) GTP => 2,5-Diamino-6-(5-phospho-D-ribosylamino)pyrimidin-4(3H)-one. GTP + 4 H2O <=> Formate + 2,5-Diamino-6-(5-phospho-D-ribosylamino)pyrimidin-4(3H)-one + 2 Orthophosphate (R00425, EC 3.5.4.25). Catalysed by 3,4-dihydroxy 2-butanone 4-phosphate synthase / GTP cyclohydrolase II: ribA (cgp_1798).
2) 2,5-Diamino-6-(5-phospho-D-ribosylamino)pyrimidin-4(3H)-one => 5-Amino-6-(5'-phosphoribosylamino)uracil. 2,5-Diamino-6-(5-phospho-D-ribosylamino)pyrimidin-4(3H)-one + H2O <=> 5-Amino-6-(5'-phosphoribosylamino)uracil + Ammonia (R03459, EC 3.5.4.26). Catalysed by diaminohydroxyphosphoribosylaminopyrimidine deaminase / 5-amino-6-(5-phosphoribosylamino)uracil reductase: ribG (cgp_1800).
3) 5-Amino-6-(5'-phosphoribosylamino)uracil => 5-Amino-6-(5'-phospho-D-ribitylamino)uracil. 5-Amino-6-(5'-phospho-D-ribitylamino)uracil + NADP+ <=> 5-Amino-6-(5'-phosphoribosylamino)uracil + NADPH + H+ (R03458, EC 1.1.1.193). Catalysed by diaminohydroxyphosphoribosylaminopyrimidine deaminase / 5-amino-6-(5-phosphoribosylamino)uracil reductase: ribG.
4) 5-Amino-6-(5'-phospho-D-ribitylamino)uracil => 5-Amino-6-(1-D-ribitylamino)uracil. Reaction R07280. No gene is listed for this step.
5) New starting compound: D-Ribulose 5-phosphate => L-3,4-Dihydroxybutan-2-one 4-phosphate. D-Ribulose 5-phosphate <=> L-3,4-Dihydroxybutan-2-one 4-phosphate + Formate (R07281, EC 4.1.99.12). Catalysed by 3,4-dihydroxy 2-butanone 4-phosphate synthase / GTP cyclohydrolase II: ribA.
6) 5-Amino-6-(1-D-ribitylamino)uracil + L-3,4-Dihydroxybutan-2-one 4-phosphate => 6,7-Dimethyl-8-(D-ribityl)lumazine. 5-Amino-6-(1-D-ribitylamino)uracil + L-3,4-Dihydroxybutan-2-one 4-phosphate <=> 6,7-Dimethyl-8-(D-ribityl)lumazine + 2 H2O + Orthophosphate (R04457, EC 2.5.1.78). Catalysed by 6,7-dimethyl-8-ribityllumazine synthase: ribH (cgp_1797).
7) 6,7-Dimethyl-8-(D-ribityl)lumazine => Riboflavin. 2 6,7-Dimethyl-8-(D-ribityl)lumazine <=> Riboflavin + 5-Amino-6-(1-D-ribitylamino)uracil (R00066, EC 2.5.1.9). Catalysed by riboflavin synthase: ribC (cgp_1799).
8) Riboflavin => FMN. ATP + Riboflavin <=> ADP + FMN (R00549, EC 2.7.1.26). Catalysed by riboflavin kinase / FMN adenylyltransferase: ribF (cgp_2169).
9) FMN => FAD. ATP + FMN <=> Diphosphate + FAD (R00161, EC 2.7.7.2). Catalysed by riboflavin kinase / FMN adenylyltransferase: ribF.

Further reactions:
- FMN => Reduced FMN. Reduced FMN + NADP+ <=> FMN + NADPH + H+ (R05706, EC 1.5.1.38). Catalysed by FMN reductase: cgp_1850.
- Prenol => Dimethylallyl phosphate. Prenol + ATP <=> Dimethylallyl phosphate + ADP (R12897, EC 2.7.1.-). Catalysed by hydroxyethylthiazole kinase: thiM (cgp_1655).
